Tyrosine metabolism in Salmonella enterica subsp enterica serovar Agona str 14 E 05
Subsystem of AGORA2 Salmonella enterica subsp enterica serovar Agona str 14 E 05, a genome-scale metabolic model of Salmonella enterica subsp enterica serovar Agona str 14 E 05, version 2.01. It holds 20 reactions and 29 genes.

reaction | equation | compartment | EC | gene rule | PMID
3, 4-Dihydroxyphenylethyleneglycol:NAD+ Oxidoreductase | 3,4-Dihydroxymandelaldehyde + H+ + NADH <-> 3,4-Dihydroxyphenylethyleneglycol + NAD+ | cytosol | 1.1.1.1 | SA14_RS26600 or WP_000864936.1 or SA14_RS19770 or WP_000152567.1 or SA14_RS18850 | -
3-Hydroxyphenylacetate,NADH:oxygen oxidoreductase (3-hydroxylating) | 3-Hydroxyphenylacetate + H+ + NADH + O2 -> (3,4-dihydroxyphenyl)acetate + H2O + NAD+ | cytosol | 1.14.13.3 | SA14_RS21975 | -
3,4-dihydroxyphenylacetate 2,3-dioxygenase | (3,4-dihydroxyphenyl)acetate + O2 -> 5-Carboxymethyl-2-hydroxymuconate semialdehyde + H+ | cytosol | 1.13.11.15 | (SA14_RS21995 or WP_000516978.1) or (SA14_RS21995 or WP_000516978.1) | -
4 carboxy 2 hydroxymuconate 6 semialdehyde dehydrogenase | 5-Carboxymethyl-2-hydroxymuconate semialdehyde + H2O + NAD+ -> 5-Carboxymethyl-2-hydroxymuconate + 2 H+ + NADH | cytosol | 1.1.1.312 | WP_000723524.1 or SA14_RS21990 | -
5 carboxymethyl 2 hydroxymuconate delta isomerase | 5-Carboxymethyl-2-hydroxymuconate <-> 5-Carboxy-2-oxohept-3-enedioate | cytosol | 5.3.3.10 | SA14_RS22000 | -
5 carboxy 2 oxohept 3 enedioate decarboxylation | 5-Carboxy-2-oxohept-3-enedioate + H+ -> 2-Hydroxyhepta-2-4-dienedioate + CO2 | cytosol | 4.1.1.68 | SA14_RS21985 | -
2-hydroxyhepta-2,4-diene-1,7-dioate isomerase | 2-Hydroxyhepta-2-4-dienedioate <-> 2-Oxohept-3-ene-1,7-dioate | cytosol | 4.1.1.68 | SA14_RS21985 or WP_000679210.1 | -
2-oxo-hept-3-ene-1,7-dioate hydratase | 2-Oxohept-3-ene-1,7-dioate + H2O -> 2,4-Dihydroxyhept-2-enedioate | cytosol | 4.2.1.- | WP_000884794.1 or SA14_RS22005 | -
2,4-dihydroxyhept-2-ene-1,7-dioic acid aldolase | 2,4-Dihydroxyhept-2-enedioate -> Pyruvate + Succinic semialdehyde | cytosol | 4.1.2.52 | SA14_RS22010 | -
Gentisate:oxygen 1,2-oxidoreductase (decyclizing) | 2,5-dihydroxybenzoate + O2 <-> H+ + Maleylpyruvate | cytosol | - | WP_001289857.1 or SA14_RS23325 | -
3-Maleylpyruvate cis-trans-isomerase | Maleylpyruvate <-> 3-Fumarylpyruvate | cytosol | - | WP_000969432.1 or WP_000861341.1 | -
Arogenate dehydrogenase (NAD+) | L-Arogenate + NAD+ <-> CO2 + NADH + L-tyrosine | cytosol | 1.3.1.43 | 1265659.3.2629_10_23.peg | -
2-iminoacetate synthase | S-Adenosyl-L-methionine + NADPH + L-tyrosine <-> 5-Deoxyadenosine + H+ + Iminoglycine + L-methionine + NADP+ + p-Cresol | cytosol | - | 1265659.3.4696.peg | -
Tyrosine Transaminase | 2-Oxoglutarate + L-tyrosine <-> 3-(4-hydroxyphenyl)pyruvate + L-glutamate | cytosol | 2.6.1.1, 2.6.1.5, 2.6.1.57, 2.6.1.9 | 1265659.3.2431_16.peg or 1265659.3.3304_21.peg or 1265659.3.3782_20.peg | -
4-Hydroxyphenylpyruvate:oxygen oxidoreductase (decarboxylating) | 2 3-(4-hydroxyphenyl)pyruvate + O2 -> 2 4-hydroxyphenylacetate + 2 CO2 | cytosol | - | WP_000815324.1 | -
4-hydroxyphenylacetate,nadh[c]:oxygen oxidoreductase (3-hydroxylating) | 4-hydroxyphenylacetate + H+ + NADH + O2 -> (3,4-dihydroxyphenyl)acetate + H2O + NAD+ | cytosol | 1.14.13.3 | SA14_RS21975 | -
prephenate dehydrogenase | NAD+ + Prephenate -> 3-(4-hydroxyphenyl)pyruvate + CO2 + NADH | cytosol | 1.3.1.12 | 1265659.3.2629_10_23.peg | -
PrephenateNADP+ oxidoreductase(decarboxylating) | NADP+ + Prephenate -> 3-(4-hydroxyphenyl)pyruvate + CO2 + NADPH | cytosol | 1.3.1.13 | SA14_RS18685 | -
ATP:[protein]-L-tyrosine O-phosphotransferase (receptor-type) | ATP + H+ + Protein tyrosine <-> Protein Tyrosine Phosphate + ADP | cytosol | - | WP_001145339.1 | -
Catechol O-Methyltransferase | S-Adenosyl-L-methionine + Tyramine -> N-methyltyraminium + S-Adenosyl-L-homocysteine + H+ | cytosol | 2.1.1.6 | SA14_RS24090 | -